One subsystem of NAW_salarecon (opencobra/COBRA.tutorials), a genome-scale metabolic model of an organism or community that the file does not name: 20 reactions and 113 genes.
The model file names no subsystems; reactions are grouped by the subsystem or pathway that their identifiers have in BiGG, VMH, KEGG or MetaCyc, so a group may be only a fragment of its pathway.

1. Alcohol dehydrogenase (ethanol, NADP), EC 1.1.1.1, 1.1.1.184, 1.1.1.2, 1.1.1.21, 1.1.1.71
   NADP+ + Ethanol <=> H+ + NADPH + Acetaldehyde  (cytosol)
   Genes: G_106560437 or G_106580289 or G_106584055
   KEGG R00746; MetaNetX MNXR649, MNXR95726

2. Enolase, EC 4.2.1.11
   D-Glycerate 2-phosphate <=> H2O + Phosphoenolpyruvate  (cytosol)
   Genes: G_100194636 or G_100194865 or G_100195261 or G_100196671 or G_106565361 or G_106566383 or G_106576545 or G_106588424 or G_106595066 or G_106605855 or G_106606505
   Rhea 10164, 10165; KEGG R00658; MetaNetX MNXR1898, MNXR97932

3. Pyruvate kinase, EC 2.7.1.40
   H+ + ADP + Phosphoenolpyruvate => ATP + Pyruvate  (cytosol)
   Genes: G_100195460 or G_100196674 or G_106573729 or G_106574276 or G_106574626 or G_106587214 or G_106594812 or G_106605740
   Rhea 18157, 18158; KEGG R00200; MetaNetX MNXR103371, MNXR4545

4. L-lactate dehydrogenase, EC 1.1.1.27
   NAD+ + L-Lactate <=> H+ + NADH + Pyruvate  (cytosol)
   Genes: G_100194556 or G_100195468 or G_106561670 or G_106573043 or G_106573069 or G_106609123
   Rhea 23444, 23445; KEGG R00703; MetaNetX MNXR101040, MNXR3215

5. Enolase, mitochondria, EC 4.2.1.11
   D-Glycerate 2-phosphate <=> H2O + Phosphoenolpyruvate  (mitochondrion)
   Genes: G_100194636 or G_100194865 or G_100195261 or G_100196671 or G_106565361 or G_106566383 or G_106576545 or G_106588424 or G_106595066 or G_106605855 or G_106606505
   Rhea 10164, 10165; KEGG R00658; MetaNetX MNXR1898, MNXR97932

6. Phosphoenolpyruvate carboxykinase (GTP), EC 4.1.1.32
   Oxaloacetate + GTP => CO2 + GDP + Phosphoenolpyruvate  (cytosol)
   Genes: G_100136543 or G_100195420 or G_106590260
   Rhea 10388, 10389; KEGG R00431; MetaNetX MNXR102487, MNXR69652

7. Phosphoenolpyruvate carboxykinase (GTP), EC 4.1.1.32
   Oxaloacetate + GTP => CO2 + Phosphoenolpyruvate + GDP  (mitochondrion)
   Genes: G_100136543 or G_100195420 or G_106590260
   Rhea 10388, 10389; KEGG R00431; MetaNetX MNXR102487, MNXR69652

8. Phosphoglycerate mutase, EC 5.4.2.1, 5.4.2.11, 5.4.2.12
   D-Glycerate 2-phosphate <=> 3-Phospho-D-glycerate  (cytosol)
   Genes: G_100194644 or G_100194645 or G_100194748 or G_100196266 or G_106561646 or G_106564313 or G_106589759
   Rhea 15901, 15902; KEGG R01518; MetaNetX MNXR102547, MNXR4195

9. Phosphoglycerate kinase, EC 2.7.2.3
   ATP + 3-Phospho-D-glycerate <=> ADP + 3-Phospho-D-glyceroyl phosphate  (cytosol)
   Genes: G_100194765 or G_106568020
   Rhea 14801, 14802; KEGG R01512; MetaNetX MNXR102538, MNXR4189

10. Glyceraldehyde-3-phosphate dehydrogenase, EC 1.2.1.12, 1.2.1.59
   NAD+ + Phosphate + Glyceraldehyde 3-phosphate <=> H+ + NADH + 3-Phospho-D-glyceroyl phosphate  (cytosol)
   Genes: G_100136417 or G_106569991 or G_106570164 or G_106575942 or G_106577739 or G_106588431 or G_106588432 or G_106600163
   Rhea 10300, 10301; KEGG R01061; MetaNetX MNXR100040, MNXR50924

11. Acylphosphatase, EC 3.6.1.7
   H2O + 3-Phospho-D-glyceroyl phosphate => H+ + Phosphate + 3-Phospho-D-glycerate  (cytosol)
   Genes: G_100196119 or G_106608078 or G_106611042
   KEGG R01515; MetaNetX MNXR460, MNXR95410

12. Glycerol-3-phosphate dehydrogenase (FAD), mitochondrial, EC 1.1.5.3, 1.1.99.5
   FAD [mitochondrion] + Glycerol 3-phosphate [cytosol] => FADH2 [mitochondrion] + Dihydroxyacetone phosphate [cytosol]
   Genes: G_106574870 or G_106575774 or G_106581822
   Rhea 31283, 31284; KEGG R00848; MetaNetX MNXR82937, MNXR99875

13. Fructose-bisphosphate aldolase, EC 4.1.2.13
   D-Fructose 1,6-bisphosphate <=> Glyceraldehyde 3-phosphate + Dihydroxyacetone phosphate  (cytosol)
   Genes: G_100136522 or G_100194623 or G_100194624 or G_100196338 or G_100196688 or G_100380798 or G_106563945 or G_106583908 or G_106604855 or G_106612788
   Rhea 14729, 14730; KEGG R01068; MetaNetX MNXR13125, MNXR99459

14. Triose-phosphate isomerase, EC 5.3.1.1
   Dihydroxyacetone phosphate <=> Glyceraldehyde 3-phosphate  (cytosol)
   Genes: G_100194617 or G_106569985 or G_106583351
   Rhea 18585, 18586; KEGG R01015; MetaNetX MNXR104918, MNXR51088

15. Pyruvate dehydrogenase, EC 1.2.1.51, 1.2.4.1, 1.8.1.4, 2.3.1.12
   NAD+ + CoA + Pyruvate => NADH + Acetyl-CoA + CO2  (mitochondrion)
   Genes: G_106561021 or G_106563586 or G_106563967 or G_106566255 or G_106579465 or G_106583814 or G_106584548 or G_106590467 or G_106593429 or G_106603064 or G_106604067
   Rhea 28042, 28043; KEGG R00209; MetaNetX MNXR102425, MNXR4132

16. Fructose-bisphosphatase, EC 3.1.3.11
   H2O + D-Fructose 1,6-bisphosphate => Phosphate + D-Fructose 6-phosphate  (cytosol)
   Genes: G_100194619 or G_100380728 or G_106561989 or G_106568356 or G_106593443
   Rhea 11064, 11065; KEGG R00762; MetaNetX MNXR82809, MNXR99465

17. Phosphofructokinase, EC 2.7.1.11
   ATP + D-Fructose 6-phosphate => H+ + ADP + D-Fructose 1,6-bisphosphate  (cytosol)
   Genes: G_100380410 or G_106565515 or G_106566997 or G_106568830 or G_106572730 or G_106572792 or G_106578535 or G_106582566 or G_106583067 or G_106593347
   Rhea 16109, 16110; KEGG R00756; MetaNetX MNXR102507, MNXR83624

18. Glucose-6-phosphate isomerase, EC 5.3.1.9
   D-Glucose 6-phosphate <=> D-Fructose 6-phosphate  (cytosol)
   Genes: G_100196524 or G_106562377 or G_106587569
   Rhea 11819; KEGG R00771; MetaNetX MNXR102535, MNXR83637

19. Glucose-6-phosphate phosphatase, EC 3.1.3.58, 3.1.3.9
   H2O + D-Glucose 6-phosphate => Phosphate + D-Glucose  (cytosol)
   Genes: G_106579337 or G_106586204 or G_106589305 or G_106589306 or G_106589637 or G_106601296 or G_106607196
   Rhea 16689, 16690; KEGG R00303; MetaNetX MNXR69085, MNXR99912

20. Hexokinase (D-glucose:ATP), EC 2.7.1.1, 2.7.1.2
   ATP + D-Glucose => H+ + ADP + D-Glucose 6-phosphate  (cytosol)
   Genes: G_106564733 or G_106568009 or G_106580495 or G_106580581 or G_106585103 or G_106585167 or G_106587516 or G_106589825 or G_106612430 or G_106612435
   Rhea 17825, 17826; KEGG R00299; MetaNetX MNXR100612, MNXR69234

Genes: G_106560437, G_106580289, G_106584055, G_100194636, G_100194865, G_100195261, G_100196671, G_106565361, G_106566383, G_106576545, G_106588424, G_106595066, G_106605855, G_106606505, G_100136522, G_100194623, G_100194624, G_100196338, G_100196688, G_100380798, G_106563945, G_106583908, G_106604855, G_106612788, G_100194619, G_100380728, G_106561989, G_106568356, G_106593443, G_106579337, G_106586204, G_106589305, G_106589306, G_106589637, G_106601296, G_106607196, G_100136417, G_106569991, G_106570164, G_106575942, G_106577739, G_106588431, G_106588432, G_106600163, G_106564733, G_106568009, G_106580495, G_106580581, G_106585103, G_106585167, G_106587516, G_106589825, G_106612430, G_106612435, G_100194556, G_100195468, G_106561670, G_106573043, G_106573069, G_106609123, G_100136543, G_100195420, G_106590260, G_100380410, G_106565515, G_106566997, G_106568830, G_106572730, G_106572792, G_106578535, G_106582566, G_106583067, G_106593347, G_100194765, G_106568020, G_100194644, G_100194645, G_100194748, G_100196266, G_106561646, G_106564313, G_106589759, G_100195460, G_100196674, G_106573729, G_106574276, G_106574626, G_106587214, G_106594812, G_106605740, G_100194617, G_106569985, G_106583351, G_106574870, G_106575774, G_106581822, G_100196524, G_106562377, G_106587569, G_100196119, G_106608078, G_106611042, G_106561021, G_106563586, G_106563967, G_106566255, G_106579465, G_106583814, G_106584548, G_106590467, G_106593429, G_106603064, G_106604067

Subsystem: Glycolysis / Gluconeogenesis